Tryptophan metabolism in Catenulispora acidiphila (strain DSM 44928 / NRRL B-24433 / NBRC 102108 / JCM 14897)
Subsystem of Path2Models BMID000000141740, a genome-scale metabolic model of Catenulispora acidiphila (strain DSM 44928 / NRRL B-24433 / NBRC 102108 / JCM 14897). It holds 24 reactions and 60 genes.
The model assigns no subsystems; reactions are grouped by the KEGG pathway of their KEGG reaction, so a group may be only a fragment of its pathway. Arrows are two-way because the pipeline did not curate directions.

1. (S)-3-Hydroxybutanoyl-CoA hydro-lyase (MNXR1863_i), EC 4.2.1.-, 4.2.1.116, 4.2.1.17, 4.2.1.55
   H2O + crotonoyl-CoA(4-) ⇌ (S)-3-hydroxybutanoyl-CoA(4-)  (intracellular)
   Genes: Caci_1381 or Caci_4435 or Caci_5261 or Caci_5303 or Caci_6186 or MetaCyc_GI6Z_1159_MONOMER or MetaCyc_GI6Z_1293_MONOMER or MetaCyc_GI6Z_1396_MONOMER or MetaCyc_GI6Z_2299_MONOMER or MetaCyc_GI6Z_2622_MONOMER or MetaCyc_GI6Z_4465_MONOMER or MetaCyc_GI6Z_5259_MONOMER or MetaCyc_GI6Z_5333_MONOMER or MetaCyc_GI6Z_5556_MONOMER or MetaCyc_GI6Z_6225_MONOMER or MetaCyc_GI6Z_7988_MONOMER or MetaCyc_GI6Z_7997_MONOMER or MetaCyc_GI6Z_8820_MONOMER or MetaCyc_GI6Z_8826_MONOMER or MetaCyc_GI6Z_8924_MONOMER

2. (S)-3-Hydroxybutanoyl-CoA:NAD+ oxidoreductase (MNXR2899_i), EC 1.1.1.157, 1.1.1.211, 1.1.1.35
   H(+) + NADH(2-) + acetoacetyl-CoA(4-) ⇌ (S)-3-hydroxybutanoyl-CoA(4-) + NAD(+)  (intracellular)
   Genes: Caci_5261 or Caci_1224 or Caci_1237 or Caci_4529 or Caci_6184 or Caci_7013 or Caci_7440

3. 2-oxoadipate dehydrogenase complex (MNXR103_i), EC 1.2.1.52, 1.2.4.2, 1.8.1.4, 2.3.1.61
   CoA + 2-oxoadipate(2-) + NAD(+) ⇌ NADH(2-) + CO(2) + glutaryl-CoA(5-)  (intracellular)
   Genes: Caci_7565

4. Glutaryl-CoA:(acceptor) 2,3-oxidoreductase (decarboxylating) (MNXR58248_i), EC 1.3.8.6, 1.3.99.7
   CO(2) + crotonoyl-CoA(4-) + a reduced electron-transfer flavoprotein ⇌ Electron-transferring flavoprotein + glutaryl-CoA(5-)  (intracellular)
   Genes: Caci_8460

5. 2-Amino-3-carboxymuconate semialdehyde carboxy-lyase (MNXR55825_i), EC 4.1.1.45
   2 H(+) + cis,cis-2-amino-3-(3-oxoprop-1-enyl)but-2-enedioate ⇌ CO(2) + 2-aminomuconic 6-semialdehyde  (intracellular)
   Genes: Caci_7137

6. L-tryptophan:oxygen 2-oxidoreductase (decarboxylating) (MNXR7538_i), EC 1.13.12.3
   dioxygen + L-tryptophan zwitterion ⇌ CO(2) + H2O + indole-3-acetamide  (intracellular)
   Genes: Caci_8157

7. Indole-3-acetamide amidohydrolase (MNXR55042_i), EC 3.5.1.4
   H2O + indole-3-acetamide ⇌ NH4(+) + indole-3-acetate  (intracellular)
   Genes: Caci_1505 or Caci_2578 or MetaCyc_GI6Z_1521_MONOMER or MetaCyc_GI6Z_2604_MONOMER or MetaCyc_GI6Z_9041_MONOMER

8. Indole-3-acetaldehyde:NAD+ oxidoreductase (MNXR654_i), EC 1.2.1.3
   H2O + indole-3-acetaldehyde + NAD(+) ⇌ 2 H(+) + NADH(2-) + indole-3-acetate  (intracellular)
   Genes: Caci_2125 or Caci_4527

9. 3-Indoleacetonitrile aminohydrolase (MNXR3912_i), EC 3.5.5.1
   H(+) + indole-3-acetonitrile + 2 H2O ⇌ H(+) + NH4(+) + indole-3-acetate  (intracellular)
   Genes: MetaCyc_GI6Z_92_MONOMER or MetaCyc_GI6Z_612_MONOMER or MetaCyc_GI6Z_1895_MONOMER or MetaCyc_GI6Z_6858_MONOMER or MetaCyc_GI6Z_8210_MONOMER

10. 5-Hydroxykynurenamine:oxygen oxidoreductase(deaminating)(flavin-containing) (MNXR280_i), EC 1.4.3.4
   H2O + 5-hydroxykynurenamine + dioxygen ⇌ NH4(+) + H2O + hydrogen peroxide + quinoline-4,6-diol  (intracellular)
   Genes: Caci_7142 or Caci_7453

11. 3-Hydroxykynurenamine:oxygen oxidoreductase(deaminating)(flavin-containing) (MNXR54910_i), EC 1.4.3.4
   dioxygen + 3-Hydroxykynurenamine ⇌ NH4(+) + hydrogen peroxide + quinoline-4,8-diol  (intracellular)
   Genes: Caci_7142 or Caci_7453

12. 5-Hydroxytryptamine:oxygen oxidoreductase(deaminating)(flavin-containing) (MNXR276_i), EC 1.4.3.21, 1.4.3.22, 1.4.3.4
   H(+) + H2O + serotonin + dioxygen ⇌ H(+) + (5-hydroxyindol-3-yl)acetaldehyde + NH4(+) + hydrogen peroxide  (intracellular)
   Genes: Caci_7142 or Caci_7453

13. 5-Hydroxyindoleacetaldehyde:NAD+ oxidoreductase (MNXR275_i), EC 1.2.1.3
   2 H(+) + NADH(2-) + (5-hydroxyindol-3-yl)acetate ⇌ (5-hydroxyindol-3-yl)acetaldehyde + H2O + NAD(+)  (intracellular)
   Genes: Caci_2125 or Caci_4527

14. 5-hydroxyindoleacetaldehyde:oxygen oxidoreductase (MNXR274_i), EC 1.2.3.1
   H(+) + (5-hydroxyindol-3-yl)acetate + hydrogen peroxide ⇌ (5-hydroxyindol-3-yl)acetaldehyde + H2O + dioxygen  (intracellular)
   Genes: Caci_2125 or Caci_4527

15. R02670 (MNXR46091_i), EC 1.11.1.21, 1.11.1.6
   2 H(+) + 2 hydrogen peroxide + 2 superoxide + Cinnavalininate ⇌ 2 3-hydroxyanthranilate + 4 dioxygen  (intracellular)
   Genes: Caci_3481 or Caci_3637 or Caci_4453

16. 3-Hydroxy-L-kynurenine hydrolase (MNXR2978_i), EC 3.7.1.3
   H2O + 3-hydroxy-L-kynurenine zwitterion ⇌ H(+) + L-alanine zwitterion + 3-hydroxyanthranilate  (intracellular)
   Genes: Caci_1353 or Caci_3511 or MetaCyc_GI6Z_1368_MONOMER or MetaCyc_GI6Z_3541_MONOMER

17. 3-Hydroxyanthranilate:oxygen 3,4-oxidoreductase (decyclizing) (MNXR153_i), EC 1.13.11.6
   H(+) + cis,cis-2-amino-3-(3-oxoprop-1-enyl)but-2-enedioate ⇌ 3-hydroxyanthranilate + dioxygen  (intracellular)

18. L-tryptophan:oxygen 2,3-oxidoreductase (decyclizing) (MNXR5138_i), EC 1.13.11.11, 1.13.11.52
   dioxygen + L-tryptophan zwitterion ⇌ N-formyl-L-kynurenine zwitterion  (intracellular)
   Genes: Caci_1080 or Caci_7896

19. Formylkynurenine hydrolase (MNXR3226_i), EC 3.7.1.3
   H(+) + N-formylanthranilate + L-alanine zwitterion ⇌ N-formyl-L-kynurenine zwitterion + H2O  (intracellular)
   Genes: Caci_1353 or Caci_3511

20. Tryptamine:oxygen oxidoreductase(deaminating) (MNXR5148_i), EC 1.4.3.21, 1.4.3.22, 1.4.3.4
   H(+) + H2O + dioxygen + tryptaminium ⇌ H(+) + NH4(+) + hydrogen peroxide + indole-3-acetaldehyde  (intracellular)
   Genes: Caci_7142 or Caci_7453

21. L-Kynurenine,NADPH:oxygen oxidoreductase (3-hydroxylating) (MNXR3185_i), EC 1.14.13.9
   H2O + NADP(+) + 3-hydroxy-L-kynurenine zwitterion ⇌ H(+) + L-kynurenine zwitterion + dioxygen + NADPH  (intracellular)

22. L-Kynurenine hydrolase (MNXR3184_i), EC 3.7.1.3
   H2O + L-kynurenine zwitterion ⇌ H(+) + anthranilate + L-alanine zwitterion  (intracellular)
   Genes: Caci_1353 or Caci_3511 or MetaCyc_GI6Z_1368_MONOMER or MetaCyc_GI6Z_3541_MONOMER

23. Acetyl-CoA:acetyl-CoA C-acetyltransferase (MNXR341_i), EC 2.3.1.16, 2.3.1.9
   CoA + acetoacetyl-CoA(4-) ⇌ 2 acetyl-CoA(4-)  (intracellular)
   Genes: Caci_0639 or Caci_1259 or Caci_1370 or Caci_1568 or Caci_3092 or Caci_5262 or Caci_5352

24. R04293 (MNXR4558_i)
   H2O + quinolinate(2-) ⇌ cis,cis-2-amino-3-(3-oxoprop-1-enyl)but-2-enedioate  (intracellular)